AGORA2 Streptococcus agalactiae BSU165: Phenylalanine metabolism
Organism: Streptococcus agalactiae BSU165
11 reactions and 14 genes.

reaction | equation | compartment | EC | gene rule | PMID
3-deoxy-D-arabino-heptulosonate 7-phosphate synthetase | D-Erythrose 4-phosphate + H2O + Phosphoenolpyruvate -> 2-Dehydro-3-deoxy-D-arabino-heptonate 7-phosphate + phosphate | cytosol | 4.1.2.15 | SAG0106_RS119985 and unknown genes | -
3-dehydroquinate synthase | 2-Dehydro-3-deoxy-D-arabino-heptonate 7-phosphate -> 3-Dehydroquinate + phosphate | cytosol | 4.2.3.4 | WP_001195725.1 or SAG0106_RS115065 | -
3-dehydroquinate dehydratase, irreversible | 3-Dehydroquinate -> 3-Dehydroshikimate + H2O | cytosol | 4.2.1.10 | SAG0106_RS115070 | -
shikimate dehydrogenase | 3-Dehydroshikimate + H+ + NADPH <-> NADP+ + Shikimate | cytosol | 1.1.1.25 | SAG0106_RS119955 or WP_001086864.1 | -
shikimate kinase | ATP + Shikimate -> ADP + H+ + Shikimate 5-phosphate | cytosol | 2.7.1.71 | 1154831.3.1599_1.peg | -
3-phosphoshikimate 1-carboxyvinyltransferase | Phosphoenolpyruvate + Shikimate 5-phosphate <-> 5-O-(1-Carboxyvinyl)-3-phosphoshikimate + phosphate | cytosol | 2.5.1.19 | 1154831.3.1600_6.peg | -
chorismate synthase | 5-O-(1-Carboxyvinyl)-3-phosphoshikimate -> chorismate + phosphate | cytosol | 4.2.3.5 | 1154831.3.1444_9.peg | -
chorismate mutase | chorismate -> Prephenate | cytosol | 5.4.99.5 | 1154831.3.1719_10.peg | -
L-arogenate:2-oxoglutarate aminotransferase | L-Arogenate + Oxaloacetate <-> L-aspartate + Prephenate | cytosol | 2.6.1.57 | 1154831.3.1269_18.peg or 1154831.3.1705_21.peg | -
Phenylalanine Transaminase | 2-Oxoglutarate + L-phenylalanine <-> L-glutamate + keto-phenylpyruvate | cytosol | 2.6.1.1, 2.6.1.42, 2.6.1.5, 2.6.1.57, 2.6.1.58, 2.6.1.9 | 1154831.3.1269_18.peg or 1154831.3.1705_21.peg | -
L-Phenylalanine Carboxy-Lyase | H+ + L-phenylalanine -> CO2 + 2-phenylethanamine | cytosol | 4.1.1.28, 4.1.1.53 | SAG0106_RS118015 or WP_000019267.1 | -